A KEGG organism pathway
Organism: Ochrobactrum sp. BTU1 (Prokaryotes > Bacteria > Alphaproteobacteria > Ochrobactrum)
The steps and any description are KEGG's general ones. This genome's genes are matched to them by orthology.
Only part of this genome's gene assignments is listed here.

[Reactions]
  3-Cyano-L-alanine => gamma-Glutamyl-beta-cyanoalanine. 3-Cyano-L-alanine + L-Glutamate <=> gamma-Glutamyl-beta-cyanoalanine + H2O (R03970, EC 2.3.2.2). Catalysed by gamma-glutamyltranspeptidase / glutathione hydrolase: ggt (KMS41_23540).
  3-Aminopropiononitrile => gamma-Glutamyl-beta-aminopropiononitrile. 3-Aminopropiononitrile + L-Glutamate <=> gamma-Glutamyl-beta-aminopropiononitrile + H2O (R03971, EC 2.3.2.2). Catalysed by gamma-glutamyltranspeptidase / glutathione hydrolase: ggt.

The pathway described above: Cyanoamino acid metabolism - Ochrobactrum sp. BTU1
KEGG pathway occ00460
Class: Metabolism > Metabolism of other amino acids
